EMBL GEMs Corynebacterium aurimucosum 1237 CAUR: Exchange and demand reactions
Organism: Corynebacterium aurimucosum 1237 CAUR
121 reactions.

Boundary reactions, extracellular space, both ways: D-Glucose; H2O; H+; L-Leucine; 3 Hydroxyphenylacetic acid; L-alanine-D-glutamate-meso-2,6-diaminoheptanedioate; L-Alanine; Chloride; L-alanine-D-glutamate-meso-2,6-diaminoheptanedioate-D-alanine; 4-Aminobutanoate; Choline; N-Acetylneuraminate; Phosphate; Acetyl-cystine-bimane; Ammonium; L-Malate; D-Alanyl-D-alanine; L-Asparagine; D-Alanine; L-Glutamine; Glycine; L-Serine; L-Threonine; Cys-Gly; Maltose; N-Acetyl-D-glucosamine(anhydrous)N-Acetylmuramic acid; Ornithine; L-Aspartate; Arsenite; Arsenate; Potassium; L-Proline; Beta-Alanine; Bimane; Benzoate; Calcium; Citrate; Magnesium; Mn2+; Co2+; Zinc; Succinate; Formate; CO2; Cu2+; O2; L-Glutamate; Cytidine; Decanoate (n-C10:0); D-Lactate; D-Serine; Ethanolamine; Formaldehyde; Fe2+; Enterochelin; Fe-enterobactin; Folate; D-Fructose; Fumarate; D-Galactose; D-Gluconate; D Gluconate; D-Glucuronate; Glycerol 3-phosphate; D-Glyceraldehyde; Glycine betaine; Glycolate; Glycerol; Guanine; Hydrogen sulfide; Protoheme; L-Histidine; Hypoxanthine; Taurine; L-Isoleucine; Myo-Inositol; Lactose; KDO(2)-lipid (A); L-Lactate; Maltoheptaose; D-Mannose; Two linked disacharide pentapeptide murein units (uncrosslinked, middle of chain); Two disacharide linked murein units, pentapeptide crosslinked tetrapeptide (A2pm->D-ala) (middle of chain); Two disacharide linked murein units, pentapeptide corsslinked tripeptide (A2pm->A2pm) (middle of chain); Three linked disacharide pentapeptide murein units (uncrosslinked, middle of chain); Three disacharide linked murein units (pentapeptide crosslinked tetrapeptide (A2pm->D-ala) tetrapeptide corsslinked tetrapeptide (A2pm->D-ala)) (middle of chain); Melibiose; L-Methionine; Molybdate; Undecaprenyl-diphospho-N-acetylmuramoyl-(N-acetylglucosamine)-L-ala-D-glu-meso-2,6-diaminopimeloyl-D-ala-D-ala; Undecaprenyl diphosphate; NMN; Nitrite; UMP; Nitrate; Undecaprenyl diphosphate galactose-rhamnose-mannose-abequose-acetyl; Octanoate (n-C8:0); L Ornithine; (R)-Pantothenate; Propionate (n-C3:0); Putrescine; Sulfate; Urate; L-Valine; Raffinose; Spermidine; Urea; D-Ribose; Salmochelin-S4-Fe-III; Salmochelin-S4; Sulfur; Sucrose; Thiamin; Trehalose; Uracil; Xanthine.

Boundary reactions, cytosol, leaves the system: 4-Hydroxy-benzyl alcohol; 4-hydroxy-5-methyl-3(2H)-furanone; Molybdate; (2R,4S)-2-methyl-2,3,3,4-tetrahydroxytetrahydrofuran; Siroheme.